One subsystem of Path2Models BMID000000141660, a genome-scale metabolic model of Staphylococcus aureus (strain COL): 3 reactions and 2 genes.
The model assigns no subsystems; reactions are grouped by the KEGG pathway of their KEGG reaction, so a group may be only a fragment of its pathway. Arrows are two-way because the pipeline did not curate directions.

- CoA + 5-methyl-3-oxo-4-hexenoyl-CoA <-> acetyl-CoA(4-) + 3-methylbut-2-enoyl-CoA in the intracellular. 3-methylcrotonyl-CoA:acetyl-CoA C-acyltransferase (EC 2.3.1.16), encoded by SACOL0211.
- CoA + 7-methyl-3-oxooct-6-enoyl-CoA OK <-> acetyl-CoA(4-) + 5-methylhex-4-enoyl-CoA in the intracellular. 7-methyl-3-oxo-6-octenoyl-CoA:acetyl-CoA C-acyltransferase (EC 2.3.1.-, 2.3.1.16), encoded by SACOL0211.
- FADH2 + (2E)-5-methylhexa-2,4-dienoyl-CoA <-> 5-methylhex-4-enoyl-CoA + FAD in the intracellular. R08092 (EC 1.3.99.-), encoded by SACOL0160.

Genes: SACOL0211, SACOL0160

Subsystem: Geraniol degradation